Biosynthesis of cofactors - Sphingomonas donggukensis
KEGG pathway sdon01240
Organism: Sphingomonas donggukensis (Prokaryotes > Bacteria > Alphaproteobacteria > Sphingomonas)
Derived from the reference map by orthology, which does not show that the pathway is active here.
Class: Pathway map

## Tetrahydrofolate biosynthesis, GTP => THF (module M00126, complete in this genome)
Step 1: GTP => Formamidopyrimidine nucleoside triphosphate. GTP + H2O <=> Formamidopyrimidine nucleoside triphosphate (R00428, EC 3.5.4.16). Catalysed by GTP cyclohydrolase IA: folE (M9980_03140).
Step 2: Formamidopyrimidine nucleoside triphosphate => 2,5-Diaminopyrimidine nucleoside triphosphate. Formamidopyrimidine nucleoside triphosphate + H2O <=> 2,5-Diaminopyrimidine nucleoside triphosphate + Formate (R05046, EC 3.5.4.16). Catalysed by GTP cyclohydrolase IA: folE.
Step 3: 2,5-Diaminopyrimidine nucleoside triphosphate <=> 2,5-Diamino-6-(5'-triphosphoryl-3',4'-trihydroxy-2'-oxopentyl)-amino-4-oxopyrimidine (R05048, EC 3.5.4.16). Catalysed by GTP cyclohydrolase IA: folE.
Step 4: 2,5-Diamino-6-(5'-triphosphoryl-3',4'-trihydroxy-2'-oxopentyl)-amino-4-oxopyrimidine => 7,8-Dihydroneopterin 3'-triphosphate. 7,8-Dihydroneopterin 3'-triphosphate + H2O <=> 2,5-Diamino-6-(5'-triphosphoryl-3',4'-trihydroxy-2'-oxopentyl)-amino-4-oxopyrimidine (R04639, EC 3.5.4.16). Catalysed by GTP cyclohydrolase IA: folE.
Step 5: 7,8-Dihydroneopterin 3'-triphosphate => Dihydroneopterin phosphate. Reaction R04638. No gene is listed for this step.
Step 6: Dihydroneopterin phosphate => 7,8-Dihydroneopterin. Reaction R04621. No gene is listed for this step.
* Alternative to steps 5-6: 7,8-Dihydroneopterin 3'-triphosphate => 7,8-Dihydroneopterin. 7,8-Dihydroneopterin 3'-triphosphate + 3 H2O <=> 7,8-Dihydroneopterin + 3 Orthophosphate (R04620, EC 3.1.3.1). Catalysed by alkaline phosphatase D: M9980_10370.
Step 7: 7,8-Dihydroneopterin => 6-(Hydroxymethyl)-7,8-dihydropterin. 7,8-Dihydroneopterin <=> Glycolaldehyde + 6-(Hydroxymethyl)-7,8-dihydropterin (R03504, EC 4.1.2.25). Catalysed by 7,8-dihydroneopterin aldolase/epimerase/oxygenase: M9980_05510.
Step 8: 6-(Hydroxymethyl)-7,8-dihydropterin => 6-Hydroxymethyl-7,8-dihydropterin diphosphate. ATP + 6-(Hydroxymethyl)-7,8-dihydropterin <=> AMP + 6-Hydroxymethyl-7,8-dihydropterin diphosphate (R03503, EC 2.7.6.3). Catalysed by 2-amino-4-hydroxy-6-hydroxymethyldihydropteridine diphosphokinase: folK (M9980_09060).
Step 9: From the product of step 7: 6-(Hydroxymethyl)-7,8-dihydropterin => Dihydropteroate. 6-(Hydroxymethyl)-7,8-dihydropterin + 4-Aminobenzoate <=> Dihydropteroate + H2O (R03066, EC 2.5.1.15). Catalysed by dihydropteroate synthase: folP (M9980_12895).
Step 10: From the product of step 8: 6-Hydroxymethyl-7,8-dihydropterin diphosphate => Dihydropteroate. 6-Hydroxymethyl-7,8-dihydropterin diphosphate + 4-Aminobenzoate <=> Diphosphate + Dihydropteroate (R03067, EC 2.5.1.15). Catalysed by dihydropteroate synthase: folP.
Step 11: Dihydropteroate => Dihydrofolate. ATP + Dihydropteroate + L-Glutamate <=> ADP + Orthophosphate + Dihydrofolate (R02237, EC 6.3.2.12, 6.3.2.17). Catalysed by dihydrofolate synthase / folylpolyglutamate synthase: M9980_04645.
Step 12: Dihydrofolate <=> Tetrahydrofolate. Tetrahydrofolate + NAD+ <=> Dihydrofolate + NADH + H+ (R00936, EC 1.5.1.3). Catalysed by dihydrofolate reductase: M9980_00675. Alternatively: Tetrahydrofolate + NADP+ <=> Dihydrofolate + NADPH + H+ (R00939, EC 1.5.1.3). Catalysed by dihydrofolate reductase: M9980_00675.

## Pyrimidine ribonucleotide biosynthesis, UMP => UDP/UTP,CDP/CTP (module M00052, complete in this genome)
Step 1: UMP <=> UDP. ATP + UMP <=> ADP + UDP (R00158, EC 2.7.4.22). Catalysed by uridylate kinase: pyrH (M9980_05105).
Step 2: UDP <=> UTP. ATP + UDP <=> ADP + UTP (R00156, EC 2.7.4.6). Catalysed by nucleoside-diphosphate kinase: ndk (M9980_04570).
Step 3: UTP => CTP. ATP + UTP + Ammonia <=> ADP + Orthophosphate + CTP (R00571, EC 6.3.4.2). Catalysed by CTP synthase: M9980_04300. Alternatively: ATP + UTP + L-Glutamine + H2O <=> ADP + Orthophosphate + CTP + L-Glutamate (R00573, EC 6.3.4.2). Catalysed by CTP synthase: M9980_04300.
Step 4: CTP <=> CDP. ATP + CDP <=> ADP + CTP (R00570, EC 2.7.4.6). Catalysed by nucleoside-diphosphate kinase: ndk.

## NAD biosynthesis, aspartate => quinolinate => NAD (module M00115, complete in this genome)
Step 1: L-Aspartate => Iminoaspartate. L-Aspartate + Oxygen <=> Iminoaspartate + Hydrogen peroxide (R00481, EC 1.4.3.16). Catalysed by L-aspartate oxidase: nadB (M9980_00400).
Step 2: Iminoaspartate => Quinolinate. Quinolinate + 2 H2O + Orthophosphate <=> Iminoaspartate + Glycerone phosphate (R04292, EC 2.5.1.72). Catalysed by quinolinate synthase: nadA (M9980_07270).
Step 3: Quinolinate => Nicotinate D-ribonucleotide. Nicotinate D-ribonucleotide + Diphosphate + CO2 <=> Quinolinate + 5-Phospho-alpha-D-ribose 1-diphosphate (R03348, EC 2.4.2.19). Catalysed by nicotinate-nucleotide pyrophosphorylase (carboxylating): nadC (M9980_07235).
Step 4: Nicotinate D-ribonucleotide => Deamino-NAD+. ATP + Nicotinate D-ribonucleotide <=> Diphosphate + Deamino-NAD+ (R03005, EC 2.7.7.18). Catalysed by nicotinate-nucleotide adenylyltransferase: M9980_11655.
Step 5: Deamino-NAD+ => NAD+. ATP + Deamino-NAD+ + L-Glutamine + H2O <=> AMP + Diphosphate + NAD+ + L-Glutamate (R00257, EC 6.3.5.1). Catalysed by NAD+ synthase (glutamine-hydrolysing): M9980_03775.

## Coenzyme A biosynthesis, pantothenate => CoA (module M00120, complete in this genome)
Step 1: Pantothenate => D-4'-Phosphopantothenate. ATP + Pantothenate <=> ADP + D-4'-Phosphopantothenate (R03018, EC 2.7.1.33). Catalysed by type III pantothenate kinase: M9980_05010.
Step 2: D-4'-Phosphopantothenate => (R)-4'-Phosphopantothenoyl-L-cysteine. CTP + D-4'-Phosphopantothenate + L-Cysteine <=> CMP + Diphosphate + (R)-4'-Phosphopantothenoyl-L-cysteine (R04231, EC 6.3.2.5). Catalysed by phosphopantothenoylcysteine decarboxylase / phosphopantothenate---cysteine ligase: coaBC (M9980_07475).
Step 3: (R)-4'-Phosphopantothenoyl-L-cysteine => Pantetheine 4'-phosphate. (R)-4'-Phosphopantothenoyl-L-cysteine <=> Pantetheine 4'-phosphate + CO2 (R03269, EC 4.1.1.36). Catalysed by phosphopantothenoylcysteine decarboxylase / phosphopantothenate---cysteine ligase: coaBC.
Step 4: Pantetheine 4'-phosphate => Dephospho-CoA. ATP + Pantetheine 4'-phosphate <=> Diphosphate + Dephospho-CoA (R03035, EC 2.7.7.3). Catalysed by pantetheine-phosphate adenylyltransferase: coaD (M9980_02140).
Step 5: Dephospho-CoA => CoA. ATP + Dephospho-CoA <=> ADP + CoA (R00130, EC 2.7.1.24). Catalysed by dephospho-CoA kinase: coaE (M9980_12080).

## Molybdenum cofactor biosynthesis, GTP => molybdenum cofactor (module M00880, complete in this genome)
Step 1: GTP => (8S)-3',8-Cyclo-7,8-dihydroguanosine 5'-triphosphate. GTP + S-Adenosyl-L-methionine + Reduced acceptor <=> (8S)-3',8-Cyclo-7,8-dihydroguanosine 5'-triphosphate + 5'-Deoxyadenosine + L-Methionine + Acceptor (R09394, EC 4.1.99.22). Catalysed by GTP 3',8-cyclase: moaA (M9980_03605).
Step 2: (8S)-3',8-Cyclo-7,8-dihydroguanosine 5'-triphosphate => Precursor Z. (8S)-3',8-Cyclo-7,8-dihydroguanosine 5'-triphosphate + H2O <=> Precursor Z + Diphosphate (R11372, EC 4.6.1.17). Catalysed by cyclic pyranopterin monophosphate synthase: moaC (M9980_03855).
Step 3: Precursor Z => Molybdopterin. Precursor Z + 2 Thiocarboxy-[sulfur-carrier protein] <=> Molybdopterin + 2 Sulfur-carrier protein (R09395, EC 2.8.1.12). Catalysed by molybdopterin synthase catalytic subunit: M9980_07130.
Step 4: Molybdopterin => Adenylated molybdopterin. ATP + Molybdopterin <=> Diphosphate + Adenylated molybdopterin (R09726, EC 2.7.7.75). Catalysed by molybdopterin adenylyltransferase: moaB (M9980_04375).
Step 5: Adenylated molybdopterin => Molybdoenzyme molybdenum cofactor. Adenylated molybdopterin + Molybdate <=> Molybdoenzyme molybdenum cofactor + AMP + H2O (R09735, EC 2.10.1.1). Catalysed by molybdopterin molybdotransferase: M9980_03850.

## Adenine ribonucleotide biosynthesis, IMP => ADP,ATP (module M00049, complete in this genome)
Step 1: IMP => N6-(1,2-Dicarboxyethyl)-AMP. GTP + IMP + L-Aspartate <=> GDP + Orthophosphate + N6-(1,2-Dicarboxyethyl)-AMP (R01135, EC 6.3.4.4). Catalysed by adenylosuccinate synthase: M9980_00865.
Step 2: N6-(1,2-Dicarboxyethyl)-AMP => AMP. N6-(1,2-Dicarboxyethyl)-AMP <=> Fumarate + AMP (R01083, EC 4.3.2.2). Catalysed by adenylosuccinate lyase: purB (M9980_10125).
Step 3: AMP => ADP. ATP + AMP <=> 2 ADP (R00127, EC 2.7.4.3). Catalysed by adenylate kinase: M9980_02650.
Step 4: ADP => ATP. ATP + NDP <=> ADP + Nucleoside triphosphate (R00331, EC 2.7.4.6). Catalysed by nucleoside-diphosphate kinase: ndk.

## Lipoic acid biosynthesis, plants and bacteria, octanoyl-ACP => dihydrolipoyl-E2/H (module M00881, complete in this genome)
Step 1: Octanoyl-[acp] => [Lipoyl-carrier protein E2]-N6-octanoyl-L-lysine. Octanoyl-[acp] + Lipoyl-carrier protein E2 <=> [Lipoyl-carrier protein E2]-N6-octanoyl-L-lysine + Acyl-carrier protein (R12427, EC 2.3.1.181). Catalysed by lipoyl(octanoyl) transferase: lipB (M9980_01625).
Step 2: [Lipoyl-carrier protein E2]-N6-octanoyl-L-lysine => Enzyme N6-(dihydrolipoyl)lysine. [Lipoyl-carrier protein E2]-N6-octanoyl-L-lysine + [Fe-S] cluster scaffold protein carrying a [4Fe-4S]2+ cluster + 2 S-Adenosyl-L-methionine + 2 Reduced [2Fe-2S] ferredoxin + 8 H+ <=> Enzyme N6-(dihydrolipoyl)lysine + [Fe-S] cluster scaffold protein + 2 Hydrogen sulfide + 4 Fe2+ + 2 L-Methionine + 2 5'-Deoxyadenosine + 2 Oxidized [2Fe-2S] ferredoxin (R12423, EC 2.8.1.8). Catalysed by lipoyl synthase: lipA (M9980_05275).
Step 3: From the substrate of step 1: Octanoyl-[acp] => [Glycine cleavage system H]-N6-octanoyl-L-lysine. Octanoyl-[acp] + Glycine cleavage system H <=> [Glycine cleavage system H]-N6-octanoyl-L-lysine + Acyl-carrier protein (R12428, EC 2.3.1.181). Catalysed by lipoyl(octanoyl) transferase: lipB.
Step 4: [Glycine cleavage system H]-N6-octanoyl-L-lysine => Dihydrolipoylprotein. [Glycine cleavage system H]-N6-octanoyl-L-lysine + [Fe-S] cluster scaffold protein carrying a [4Fe-4S]2+ cluster + 2 S-Adenosyl-L-methionine + 2 Reduced [2Fe-2S] ferredoxin + 8 H+ <=> Dihydrolipoylprotein + [Fe-S] cluster scaffold protein + 2 Hydrogen sulfide + 4 Fe2+ + 2 L-Methionine + 2 5'-Deoxyadenosine + 2 Oxidized [2Fe-2S] ferredoxin (R12424, EC 2.8.1.8). Catalysed by lipoyl synthase: lipA.

## Glutathione biosynthesis, glutamate => glutathione (module M00118, complete in this genome)
Step 1: L-Glutamate => gamma-L-Glutamyl-L-cysteine. ATP + L-Glutamate + L-Cysteine <=> ADP + Orthophosphate + gamma-L-Glutamyl-L-cysteine (R00894, EC 6.3.2.2). Catalysed by glutamate---cysteine ligase: M9980_08455.
Step 2: gamma-L-Glutamyl-L-cysteine => Glutathione. ATP + gamma-L-Glutamyl-L-cysteine + Glycine <=> ADP + Orthophosphate + Glutathione (R00497, EC 6.3.2.3). Catalysed by glutathione synthase: gshB (M9980_09260).

## Riboflavin biosynthesis, plants and bacteria, GTP => riboflavin/FMN/FAD (module M00125, partly present)
Step 1: GTP => 2,5-Diamino-6-(5-phospho-D-ribosylamino)pyrimidin-4(3H)-one. GTP + 4 H2O <=> Formate + 2,5-Diamino-6-(5-phospho-D-ribosylamino)pyrimidin-4(3H)-one + 2 Orthophosphate (R00425, EC 3.5.4.25). Catalysed by GTP cyclohydrolase II: ribA (M9980_12205); 3,4-dihydroxy 2-butanone 4-phosphate synthase / GTP cyclohydrolase II: ribB (M9980_11790).
Step 2: 2,5-Diamino-6-(5-phospho-D-ribosylamino)pyrimidin-4(3H)-one => 5-Amino-6-(5'-phosphoribosylamino)uracil. 2,5-Diamino-6-(5-phospho-D-ribosylamino)pyrimidin-4(3H)-one + H2O <=> 5-Amino-6-(5'-phosphoribosylamino)uracil + Ammonia (R03459, EC 3.5.4.26). Catalysed by diaminohydroxyphosphoribosylaminopyrimidine deaminase / 5-amino-6-(5-phosphoribosylamino)uracil reductase: ribD (M9980_11800).
Step 3: 5-Amino-6-(5'-phosphoribosylamino)uracil => 5-Amino-6-(5'-phospho-D-ribitylamino)uracil. 5-Amino-6-(5'-phospho-D-ribitylamino)uracil + NADP+ <=> 5-Amino-6-(5'-phosphoribosylamino)uracil + NADPH + H+ (R03458, EC 1.1.1.193). Catalysed by diaminohydroxyphosphoribosylaminopyrimidine deaminase / 5-amino-6-(5-phosphoribosylamino)uracil reductase: ribD.
Step 4: 5-Amino-6-(5'-phospho-D-ribitylamino)uracil => 5-Amino-6-(1-D-ribitylamino)uracil. Reaction R07280. No gene is listed for this step.
Step 5: New starting compound: D-Ribulose 5-phosphate => L-3,4-Dihydroxybutan-2-one 4-phosphate. D-Ribulose 5-phosphate <=> L-3,4-Dihydroxybutan-2-one 4-phosphate + Formate (R07281, EC 4.1.99.12). Catalysed by 3,4-dihydroxy 2-butanone 4-phosphate synthase / GTP cyclohydrolase II: ribB.
Step 6: 5-Amino-6-(1-D-ribitylamino)uracil + L-3,4-Dihydroxybutan-2-one 4-phosphate => 6,7-Dimethyl-8-(D-ribityl)lumazine. 5-Amino-6-(1-D-ribitylamino)uracil + L-3,4-Dihydroxybutan-2-one 4-phosphate <=> 6,7-Dimethyl-8-(D-ribityl)lumazine + 2 H2O + Orthophosphate (R04457, EC 2.5.1.78). Catalysed by 6,7-dimethyl-8-ribityllumazine synthase: ribH (M9980_11785).
Step 7: 6,7-Dimethyl-8-(D-ribityl)lumazine => Riboflavin. 2 6,7-Dimethyl-8-(D-ribityl)lumazine <=> Riboflavin + 5-Amino-6-(1-D-ribitylamino)uracil (R00066, EC 2.5.1.9). Catalysed by riboflavin synthase: M9980_11795.
Step 8: Riboflavin => FMN. ATP + Riboflavin <=> ADP + FMN (R00549, EC 2.7.1.26). Catalysed by riboflavin kinase / FMN adenylyltransferase: M9980_00690.
Step 9: FMN => FAD. ATP + FMN <=> Diphosphate + FAD (R00161, EC 2.7.7.2). Catalysed by riboflavin kinase / FMN adenylyltransferase: M9980_00690.

## Heme biosynthesis, plants and bacteria, glutamate => heme (module M00121, partly present)
Step 1: L-Glutamate => L-Glutamyl-tRNA(Glu). tRNA(Glu) + L-Glutamate + ATP <=> L-Glutamyl-tRNA(Glu) + Diphosphate + AMP (R05578, EC 6.1.1.17). Catalysed by glutamyl-tRNA synthetase: gltX (M9980_03835), M9980_11815.
Step 2: L-Glutamyl-tRNA(Glu) => (S)-4-Amino-5-oxopentanoate. Reaction R04109. No gene is listed for this step.
Step 3: (S)-4-Amino-5-oxopentanoate => 5-Aminolevulinate. Reaction R02272. No gene is listed for this step.
Step 4: 5-Aminolevulinate => Porphobilinogen. 2 5-Aminolevulinate <=> Porphobilinogen + 2 H2O (R00036, EC 4.2.1.24). Catalysed by porphobilinogen synthase: hemB (M9980_05545).
Step 5: Porphobilinogen => Hydroxymethylbilane. 4 Porphobilinogen + H2O <=> Hydroxymethylbilane + 4 Ammonia (R00084, EC 2.5.1.61). Catalysed by hydroxymethylbilane synthase: hemC (M9980_00325).
Step 6: Hydroxymethylbilane => Uroporphyrinogen III. Hydroxymethylbilane <=> Uroporphyrinogen III + H2O (R03165, EC 4.2.1.75). Catalysed by uroporphyrinogen-III synthase: M9980_00320.
Step 7: Uroporphyrinogen III => Coproporphyrinogen III. Uroporphyrinogen III <=> Coproporphyrinogen III + 4 CO2 (R03197, EC 4.1.1.37). Catalysed by uroporphyrinogen decarboxylase: hemE (M9980_12100).
Step 8: Coproporphyrinogen III => Protoporphyrinogen IX. Coproporphyrinogen III + Oxygen <=> Protoporphyrinogen IX + 2 CO2 + 2 H2O (R03220, EC 1.3.3.3). Catalysed by coproporphyrinogen III oxidase: hemF (M9980_01645).
Step 9: Protoporphyrinogen IX => Protoporphyrin. Protoporphyrinogen IX + 3 Acceptor <=> Protoporphyrin + 3 Reduced acceptor (R12605, EC 1.3.99.-). Catalysed by protoporphyrinogen IX oxidase: M9980_12105.
Step 10: Protoporphyrin => Heme. Protoporphyrin + Fe2+ <=> Heme + 2 H+ (R00310, EC 4.98.1.1). Catalysed by protoporphyrin/coproporphyrin ferrochelatase: hemH (M9980_12485).

## Pimeloyl-ACP biosynthesis, BioC-BioH pathway, malonyl-ACP => pimeloyl-ACP (module M00572, partly present)
Step 1: Malonyl-[acyl-carrier protein] => Malonyl-[acp] methyl ester. Reaction R09543. No gene is listed for this step.
Step 2: Malonyl-[acp] methyl ester => 3-Ketoglutaryl-[acp] methyl ester. Malonyl-[acp] methyl ester + Malonyl-[acyl-carrier protein] <=> 3-Ketoglutaryl-[acp] methyl ester + CO2 + Acyl-carrier protein (R10115, EC 2.3.1.179). Catalysed by 3-oxoacyl-[acyl-carrier-protein] synthase II: fabF (M9980_04245).
Step 3: 3-Ketoglutaryl-[acp] methyl ester => 3-Hydroxyglutaryl-[acp] methyl ester. 3-Ketoglutaryl-[acp] methyl ester + NADPH + H+ <=> 3-Hydroxyglutaryl-[acp] methyl ester + NADP+ (R10116, EC 1.1.1.100). Catalysed by 3-oxoacyl-[acyl-carrier protein] reductase: M9980_00140, fabG (M9980_04230), M9980_06220, M9980_09010.
Step 4: 3-Hydroxyglutaryl-[acp] methyl ester => Enoylglutaryl-[acp] methyl ester. 3-Hydroxyglutaryl-[acp] methyl ester <=> Enoylglutaryl-[acp] methyl ester + H2O (R10117, EC 4.2.1.59). Catalysed by 3-hydroxyacyl-[acyl-carrier-protein] dehydratase: fabZ (M9980_05145).
Step 5: Enoylglutaryl-[acp] methyl ester => Glutaryl-[acp] methyl ester. Enoylglutaryl-[acp] methyl ester + NADPH + H+ <=> Glutaryl-[acp] methyl ester + NADP+ (R10118, EC 1.3.1.10). Catalysed by enoyl-[acyl-carrier protein] reductase I: fabI (M9980_00880).
Step 6: Glutaryl-[acp] methyl ester => 3-Ketopimeloyl-[acp] methyl ester. Glutaryl-[acp] methyl ester + Malonyl-[acyl-carrier protein] <=> 3-Ketopimeloyl-[acp] methyl ester + CO2 + Acyl-carrier protein (R10119, EC 2.3.1.179). Catalysed by 3-oxoacyl-[acyl-carrier-protein] synthase II: fabF.
Step 7: 3-Ketopimeloyl-[acp] methyl ester => 3-Hydroxypimeloyl-[acp] methyl ester. 3-Ketopimeloyl-[acp] methyl ester + NADPH + H+ <=> 3-Hydroxypimeloyl-[acp] methyl ester + NADP+ (R10120, EC 1.1.1.100). Catalysed by 3-oxoacyl-[acyl-carrier protein] reductase: M9980_00140, fabG, M9980_06220, M9980_09010.
Step 8: 3-Hydroxypimeloyl-[acp] methyl ester => Enoylpimeloyl-[acp] methyl ester. 3-Hydroxypimeloyl-[acp] methyl ester <=> Enoylpimeloyl-[acp] methyl ester + H2O (R10121, EC 4.2.1.59). Catalysed by 3-hydroxyacyl-[acyl-carrier-protein] dehydratase: fabZ.
Step 9: Enoylpimeloyl-[acp] methyl ester => Pimeloyl-[acyl-carrier protein] methyl ester. Enoylpimeloyl-[acp] methyl ester + NADPH + H+ <=> Pimeloyl-[acyl-carrier protein] methyl ester + NADP+ (R10122, EC 1.3.1.10). Catalysed by enoyl-[acyl-carrier protein] reductase I: fabI.
Step 10: Pimeloyl-[acyl-carrier protein] methyl ester => Pimeloyl-[acyl-carrier protein]. Reaction R09725. No gene is listed for this step.

## De novo pyrimidine biosynthesis, glutamine (+ PRPP) => UMP (module M00051, partly present)
Step 1: L-Glutamine => Carbamoyl phosphate. 2 ATP + L-Glutamine + HCO3- + H2O <=> 2 ADP + Orthophosphate + L-Glutamate + Carbamoyl phosphate (R00575, EC 6.3.5.5). Catalysed by carbamoyl-phosphate synthase large subunit: carB (M9980_05295); carbamoyl-phosphate synthase small subunit: carA (M9980_05300).
Step 2: Carbamoyl phosphate => N-Carbamoyl-L-aspartate. Carbamoyl phosphate + L-Aspartate <=> Orthophosphate + N-Carbamoyl-L-aspartate (R01397, EC 2.1.3.2). Catalysed by aspartate carbamoyltransferase catalytic subunit: M9980_03225.
Step 3: N-Carbamoyl-L-aspartate => (S)-Dihydroorotate. (S)-Dihydroorotate + H2O <=> N-Carbamoyl-L-aspartate (R01993, EC 3.5.2.3). Catalysed by dihydroorotase: M9980_03220, pyrC (M9980_13150).
Step 4: (S)-Dihydroorotate => Orotate. (S)-Dihydroorotate + Quinone <=> Orotate + Hydroquinone (R01868, EC 1.3.5.2). Catalysed by dihydroorotate dehydrogenase: M9980_07940.
Step 5: Orotate + 5-Phospho-alpha-D-ribose 1-diphosphate => Orotidine 5'-phosphate. Orotidine 5'-phosphate + Diphosphate <=> Orotate + 5-Phospho-alpha-D-ribose 1-diphosphate (R01870, EC 2.4.2.10). Catalysed by orotate phosphoribosyltransferase: pyrE (M9980_10420).
Step 6: Orotidine 5'-phosphate => UMP. Orotidine 5'-phosphate <=> UMP + CO2 (R00965, EC 4.1.1.23). Catalysed by orotidine-5'-phosphate decarboxylase: pyrF (M9980_04675).

## Ubiquinone biosynthesis, prokaryotes, chorismate (+ polyprenyl-PP) => ubiquinol (module M00117, partly present)
Step 1: Chorismate <=> 4-Hydroxybenzoate. Reaction R01302. No gene is listed for this step.
Step 2: 4-Hydroxybenzoate + all-trans-Polyprenyl diphosphate => 4-Hydroxy-3-polyprenylbenzoate. all-trans-Polyprenyl diphosphate + 4-Hydroxybenzoate <=> 4-Hydroxy-3-polyprenylbenzoate + Diphosphate (R05000, EC 2.5.1.39). Catalysed by 4-hydroxybenzoate polyprenyltransferase: ubiA (M9980_08435).
Step 3: 4-Hydroxy-3-polyprenylbenzoate => 2-Polyprenylphenol. Reaction R04985. No gene is listed for this step.
Step 4: 2-Polyprenylphenol => 2-Polyprenyl-6-hydroxyphenol. Reaction R08768. No gene is listed for this step.
Step 5: 2-Polyprenyl-6-hydroxyphenol => 2-Polyprenyl-6-methoxyphenol. 2-Polyprenyl-6-hydroxyphenol + S-Adenosyl-L-methionine <=> 2-Polyprenyl-6-methoxyphenol + S-Adenosyl-L-homocysteine (R08769, EC 2.1.1.222). Catalysed by 2-polyprenyl-6-hydroxyphenyl methylase / 3-demethylubiquinone-9 3-methyltransferase: ubiG (M9980_12940).
Step 6: 2-Polyprenyl-6-methoxyphenol => 2-Methoxy-6-all-trans-polyprenyl-1,4-benzoquinol. 2-Polyprenyl-6-methoxyphenol + Oxygen <=> 2-Methoxy-6-all-trans-polyprenyl-1,4-benzoquinol + H2O (R12658, EC 1.14.13.-). Catalysed by 2-octaprenyl-6-methoxyphenol hydroxylase: M9980_12225.
Step 7: 2-Methoxy-6-all-trans-polyprenyl-1,4-benzoquinol => 5-Methoxy-2-methyl-3-(all-trans-polyprenyl)benzene-1,4-diol. S-Adenosyl-L-methionine + 2-Methoxy-6-all-trans-polyprenyl-1,4-benzoquinol <=> S-Adenosyl-L-homocysteine + 5-Methoxy-2-methyl-3-(all-trans-polyprenyl)benzene-1,4-diol (R09737, EC 2.1.1.201). Catalysed by demethylmenaquinone methyltransferase / 2-methoxy-6-polyprenyl-1,4-benzoquinol methylase: M9980_07460.
Step 8: 5-Methoxy-2-methyl-3-(all-trans-polyprenyl)benzene-1,4-diol => 3-Demethylubiquinol. 5-Methoxy-2-methyl-3-(all-trans-polyprenyl)benzene-1,4-diol + Reduced acceptor + Oxygen <=> 3-Demethylubiquinol + Acceptor + H2O (R12067, EC 1.14.99.60). Catalysed by 3-demethoxyubiquinol 3-hydroxylase: M9980_11625.
Step 9: 3-Demethylubiquinol => Ubiquinol. S-Adenosyl-L-methionine + 3-Demethylubiquinol <=> S-Adenosyl-L-homocysteine + Ubiquinol (R12657, EC 2.1.1.64). Catalysed by 2-polyprenyl-6-hydroxyphenyl methylase / 3-demethylubiquinone-9 3-methyltransferase: ubiG.

## Siroheme biosynthesis, glutamyl-tRNA => siroheme (module M00846, partly present)
Step 1: L-Glutamyl-tRNA(Glu) => (S)-4-Amino-5-oxopentanoate. Reaction R04109. No gene is listed for this step.
Step 2: (S)-4-Amino-5-oxopentanoate => 5-Aminolevulinate. Reaction R02272. No gene is listed for this step.
Step 3: 5-Aminolevulinate => Porphobilinogen. Reaction R00036 (hemB), as in step 4 of module M00121.
Step 4: Porphobilinogen => Hydroxymethylbilane. Reaction R00084 (hemC), as in step 5 of module M00121.
Step 5: Hydroxymethylbilane => Uroporphyrinogen III. Reaction R03165 (M9980_00320), as in step 6 of module M00121.
Step 6: Uroporphyrinogen III => Precorrin 2. 2 S-Adenosyl-L-methionine + Uroporphyrinogen III <=> 2 S-Adenosyl-L-homocysteine + Precorrin 2 (R03194, EC 2.1.1.107). Catalysed by uroporphyrin-III C-methyltransferase / precorrin-2 dehydrogenase / sirohydrochlorin ferrochelatase: M9980_13750; uroporphyrin-III C-methyltransferase: cobA (M9980_06240).
Step 7: Precorrin 2 => Sirohydrochlorin. Precorrin 2 + NAD+ <=> Sirohydrochlorin + NADH + H+ (R03947, EC 1.3.1.76). Catalysed by uroporphyrin-III C-methyltransferase / precorrin-2 dehydrogenase / sirohydrochlorin ferrochelatase: M9980_13750.
Step 8: Sirohydrochlorin => Siroheme. Siroheme + 2 H+ <=> Fe2+ + Sirohydrochlorin (R02864, EC 4.99.1.4). Catalysed by uroporphyrin-III C-methyltransferase / precorrin-2 dehydrogenase / sirohydrochlorin ferrochelatase: M9980_13750.

## Thiamine biosynthesis, prokaryotes, AIR (+ DXP/tyrosine) => TMP/TPP (module M00127, partly present)
Step 1: Sulfur-carrier protein => Adenylyl-[sulfur-carrier protein]. Reaction R07459. No gene is listed for this step.
Step 2: Adenylyl-[sulfur-carrier protein] => Thiocarboxy-[sulfur-carrier protein]. Reaction R07461. No gene is listed for this step.
Step 3: New starting compound: L-Tyrosine => Iminoglycine. Reaction R10246. No gene is listed for this step.
Step 4: 1-Deoxy-D-xylulose 5-phosphate + Iminoglycine + Thiocarboxy-[sulfur-carrier protein] => 2-[(2R,5Z)-2-Carboxy-4-methylthiazol-5(2H)-ylidene]ethyl phosphate. 1-Deoxy-D-xylulose 5-phosphate + Iminoglycine + Thiocarboxy-[sulfur-carrier protein] <=> 2-[(2R,5Z)-2-Carboxy-4-methylthiazol-5(2H)-ylidene]ethyl phosphate + Sulfur-carrier protein + 2 H2O (R10247, EC 2.8.1.10). Catalysed by thiazole synthase: M9980_07370.
Step 5: 2-[(2R,5Z)-2-Carboxy-4-methylthiazol-5(2H)-ylidene]ethyl phosphate => 2-(2-Carboxy-4-methylthiazol-5-yl)ethyl phosphate. Reaction R09977. No gene is listed for this step.
Step 6: New starting compound: Aminoimidazole ribotide => 4-Amino-2-methyl-5-(phosphooxymethyl)pyrimidine. Aminoimidazole ribotide + S-Adenosyl-L-methionine <=> 4-Amino-2-methyl-5-(phosphooxymethyl)pyrimidine + 5'-Deoxyadenosine + L-Methionine + Formate + CO (R03472, EC 4.1.99.17). Catalysed by phosphomethylpyrimidine synthase: thiC (M9980_13000).
Step 7: 4-Amino-2-methyl-5-(phosphooxymethyl)pyrimidine => 4-Amino-5-hydroxymethyl-2-methylpyrimidine diphosphate. ATP + 4-Amino-2-methyl-5-(phosphooxymethyl)pyrimidine <=> ADP + 4-Amino-5-hydroxymethyl-2-methylpyrimidine diphosphate (R04509, EC 2.7.4.7). Catalysed by hydroxymethylpyrimidine/phosphomethylpyrimidine kinase: thiD (M9980_12880).
Step 8: 4-Amino-5-hydroxymethyl-2-methylpyrimidine diphosphate + 2-(2-Carboxy-4-methylthiazol-5-yl)ethyl phosphate => Thiamin monophosphate. 4-Amino-5-hydroxymethyl-2-methylpyrimidine diphosphate + 2-(2-Carboxy-4-methylthiazol-5-yl)ethyl phosphate <=> Thiamin monophosphate + Diphosphate + CO2 (R10712, EC 2.5.1.3). Catalysed by thiamine-phosphate pyrophosphorylase: thiE (M9980_04905), M9980_12185.
Step 9: Thiamin monophosphate => Thiamin diphosphate. ATP + Thiamin monophosphate <=> ADP + Thiamin diphosphate (R00617, EC 2.7.4.16). Catalysed by thiamine-monophosphate kinase: thiL (M9980_07845).

## Pyridoxal phosphate biosynthesis, erythrose-4P => pyridoxal-P (module M00124, partly present)
Step 1: D-Erythrose 4-phosphate <=> 4-Phospho-D-erythronate. Reaction R01825. No gene is listed for this step.
Step 2: 4-Phospho-D-erythronate <=> 2-Oxo-3-hydroxy-4-phosphobutanoate. Reaction R04210. No gene is listed for this step.
Step 3: 2-Oxo-3-hydroxy-4-phosphobutanoate <=> O-Phospho-4-hydroxy-L-threonine. O-Phospho-4-hydroxy-L-threonine + 2-Oxoglutarate <=> 2-Oxo-3-hydroxy-4-phosphobutanoate + L-Glutamate (R05085, EC 2.6.1.52). Catalysed by phosphoserine aminotransferase: M9980_10535.
Step 4: O-Phospho-4-hydroxy-L-threonine => 2-Amino-3-oxo-4-phosphonooxybutyrate. O-Phospho-4-hydroxy-L-threonine + NAD+ <=> 2-Amino-3-oxo-4-phosphonooxybutyrate + NADH + H+ (R05681, EC 1.1.1.262). Catalysed by 4-hydroxythreonine-4-phosphate dehydrogenase: pdxA (M9980_04545).
Step 5: 2-Amino-3-oxo-4-phosphonooxybutyrate => 3-Amino-2-oxopropyl phosphate. 2-Amino-3-oxo-4-phosphonooxybutyrate <=> 3-Amino-2-oxopropyl phosphate + CO2 (R07406, EC 1.1.1.262). Catalysed by 4-hydroxythreonine-4-phosphate dehydrogenase: pdxA.
Step 6: 3-Amino-2-oxopropyl phosphate => Pyridoxine phosphate. 3-Amino-2-oxopropyl phosphate + 1-Deoxy-D-xylulose 5-phosphate <=> Pyridoxine phosphate + Orthophosphate + 2 H2O (R05838, EC 2.6.99.2). Catalysed by pyridoxine 5-phosphate synthase: M9980_10415.
Step 7: Pyridoxine phosphate => Pyridoxal phosphate. Pyridoxine phosphate + Oxygen <=> Hydrogen peroxide + Pyridoxal phosphate (R00278, EC 1.4.3.5). Catalysed by pyridoxamine 5'-phosphate oxidase: pdxH (M9980_12300).

## NAD biosynthesis, tryptophan => quinolinate => NAD (module M00912, partly present)
Step 1: L-Tryptophan => L-Formylkynurenine. L-Tryptophan + Oxygen <=> L-Formylkynurenine (R00678, EC 1.13.11.11). Catalysed by tryptophan 2,3-dioxygenase: M9980_08720.
Step 2: L-Formylkynurenine => L-Kynurenine. Reaction R01959. No gene is listed for this step.
Step 3: L-Kynurenine => 3-Hydroxy-L-kynurenine. Reaction R01960. No gene is listed for this step.
Step 4: 3-Hydroxy-L-kynurenine => 3-Hydroxyanthranilate. 3-Hydroxy-L-kynurenine + H2O <=> 3-Hydroxyanthranilate + L-Alanine (R02668, EC 3.7.1.3). Catalysed by kynureninase: kynU (M9980_08715).
Step 5: 3-Hydroxyanthranilate => 2-Amino-3-carboxymuconate semialdehyde. Reaction R02665. No gene is listed for this step.
Step 6: 2-Amino-3-carboxymuconate semialdehyde => Quinolinate. Quinolinate + H2O <=> 2-Amino-3-carboxymuconate semialdehyde (R04293). Non-enzymatic.
Step 7: Quinolinate => Nicotinate D-ribonucleotide. Reaction R03348 (nadC), as in step 3 of module M00115.
Step 8: Nicotinate D-ribonucleotide => Deamino-NAD+. Reaction R03005 (M9980_11655), as in step 4 of module M00115.
Step 9: Deamino-NAD+ => NAD+. Reaction R00257 (M9980_03775), as in step 5 of module M00115.

## C1-unit interconversion, prokaryotes (module M00140, partly present)
Step 1: Tetrahydrofolate => 5,10-Methylenetetrahydrofolate. 5,10-Methylenetetrahydrofolate + Glycine + H2O <=> Tetrahydrofolate + L-Serine (R00945, EC 2.1.2.1). Catalysed by glycine hydroxymethyltransferase: M9980_09115.
Step 2: 5,10-Methylenetetrahydrofolate <=> 5,10-Methenyltetrahydrofolate. 5,10-Methylenetetrahydrofolate + NADP+ <=> 5,10-Methenyltetrahydrofolate + NADPH (R01220, EC 1.5.1.5). Catalysed by methylenetetrahydrofolate dehydrogenase (NADP+) / methenyltetrahydrofolate cyclohydrolase: folD (M9980_10265).
Step 3: 5,10-Methenyltetrahydrofolate <=> 10-Formyltetrahydrofolate. 5,10-Methenyltetrahydrofolate + H2O <=> 10-Formyltetrahydrofolate + H+ (R01655, EC 3.5.4.9). Catalysed by methylenetetrahydrofolate dehydrogenase (NADP+) / methenyltetrahydrofolate cyclohydrolase: folD.
Step 4: 10-Formyltetrahydrofolate => Tetrahydrofolate. Reaction R00943. No gene is listed for this step.

## Pantothenate biosynthesis, valine/L-aspartate => pantothenate (module M00119, partly present)
Step 1: L-Valine <=> 3-Methyl-2-oxobutanoic acid. L-Valine + 2-Oxoglutarate <=> 3-Methyl-2-oxobutanoic acid + L-Glutamate (R01214, EC 2.6.1.42). Catalysed by branched-chain amino acid aminotransferase: M9980_09325.
Step 2: 3-Methyl-2-oxobutanoic acid => 2-Dehydropantoate. 5,10-Methylenetetrahydrofolate + 3-Methyl-2-oxobutanoic acid + H2O <=> Tetrahydrofolate + 2-Dehydropantoate (R01226, EC 2.1.2.11). Catalysed by 3-methyl-2-oxobutanoate hydroxymethyltransferase: panB (M9980_02715).
Step 3: 2-Dehydropantoate => (R)-Pantoate. Reaction R02472. No gene is listed for this step.
Step 4: New starting compound: L-Aspartate => beta-Alanine. Reaction R00489. No gene is listed for this step.
Step 5: (R)-Pantoate + beta-Alanine => Pantothenate. ATP + (R)-Pantoate + beta-Alanine <=> AMP + Diphosphate + Pantothenate (R02473, EC 6.3.2.1). Catalysed by pantoate--beta-alanine ligase: panC (M9980_10245).

## Further reactions
* 1,4-Dihydroxy-2-naphthoyl-CoA => 1,4-Dihydroxy-2-naphthoate. 1,4-Dihydroxy-2-naphthoyl-CoA + H2O <=> 1,4-Dihydroxy-2-naphthoate + CoA (R07262, EC 3.1.2.28). Catalysed by 1,4-dihydroxy-2-naphthoyl-CoA hydrolase: M9980_12235.
* Hydrogenobyrinate a,c diamide => Cob(II)yrinate a,c diamide. Hydrogenobyrinate a,c diamide + Cobalt ion + ATP + H2O <=> Cob(II)yrinate a,c diamide + Orthophosphate + ADP + H+ (R05227, EC 6.6.1.2). Catalysed by cobaltochelatase CobS: cobS (M9980_11305); cobaltochelatase CobT: cobT (M9980_11285).
* Demethylmenaquinol => Menaquinol. Demethylmenaquinol + S-Adenosyl-L-methionine <=> Menaquinol + S-Adenosyl-L-homocysteine (R09736, EC 2.1.1.163). Catalysed by demethylmenaquinone methyltransferase / 2-methoxy-6-polyprenyl-1,4-benzoquinol methylase: M9980_07460.
* Cob(II)yrinate a,c diamide => Adenosyl cobyrinate a,c diamide. 2 ATP + 2 Cob(II)yrinate a,c diamide + [Reduced NADPH---hemoprotein reductase] <=> 2 Triphosphate + 2 Adenosyl cobyrinate a,c diamide + [Oxidized NADPH---hemoprotein reductase] (R12184, EC 2.5.1.17). Catalysed by cob(I)alamin adenosyltransferase: M9980_10320.
* Coproporphyrin III => Fe-coproporphyrin III. Fe-coproporphyrin III + 2 H+ <=> Coproporphyrin III + Fe2+ (R11329, EC 4.99.1.9). Catalysed by protoporphyrin/coproporphyrin ferrochelatase: hemH.
* D-Fructose 6-phosphate => D-Mannose 6-phosphate. D-Mannose 6-phosphate <=> D-Fructose 6-phosphate (R00772, EC 5.3.1.8). Catalysed by mannose-6-phosphate isomerase: M9980_09365.
* Glycine => 5-Aminolevulinate. Succinyl-CoA + Glycine <=> 5-Aminolevulinate + CoA + CO2 (R00830, EC 2.3.1.37). Catalysed by 5-aminolevulinate synthase: hemA (M9980_09150).
* D-Glucose 1-phosphate => UDP-glucose. UTP + D-Glucose 1-phosphate <=> Diphosphate + UDP-glucose (R00289, EC 2.7.7.9). Catalysed by UTP--glucose-1-phosphate uridylyltransferase: galU (M9980_07510).
* UDP-glucose => UDP-glucuronate. UDP-glucose + H2O + 2 NAD+ <=> UDP-glucuronate + 2 NADH + 2 H+ (R00286, EC 1.1.1.22). Catalysed by UDPglucose 6-dehydrogenase: M9980_07770.
* Dethiobiotin => Biotin. Dethiobiotin + Sulfur donor + 2 S-Adenosyl-L-methionine + 2 e- + 2 H+ <=> Biotin + 2 L-Methionine + 2 5'-Deoxyadenosine (R01078, EC 2.8.1.6). Catalysed by biotin synthase: bioB (M9980_02320).
* 3-Aminopropanal => beta-Alanine. 3-Aminopropanal + NAD+ + H2O <=> beta-Alanine + NADH + H+ (R00904, EC 1.2.1.3). Catalysed by aldehyde dehydrogenase (NAD+): M9980_13445.
* Chorismate => 4-Amino-4-deoxychorismate. Chorismate + L-Glutamine <=> 4-Amino-4-deoxychorismate + L-Glutamate (R01716, EC 2.6.1.85). Catalysed by para-aminobenzoate synthetase / 4-amino-4-deoxychorismate lyase: pabB (M9980_02940).
* 4-Amino-4-deoxychorismate => 4-Aminobenzoate. 4-Amino-4-deoxychorismate <=> 4-Aminobenzoate + Pyruvate (R05553, EC 4.1.3.38). Catalysed by para-aminobenzoate synthetase / 4-amino-4-deoxychorismate lyase: pabB.
* Phylloquinone => Phylloquinol. Phylloquinone + NADH + H+ <=> Phylloquinol + NAD+ (R03816, EC 1.6.5.2). Catalysed by NAD(P)H dehydrogenase (quinone): wrbA (M9980_02450).
* Heme => Heme O. Heme + H2O + trans,trans-Farnesyl diphosphate <=> Heme O + Diphosphate (R07411, EC 2.5.1.141). Catalysed by heme o synthase: M9980_10435.
* Heme O => Heme A. Heme O + H2O + 2 Acceptor <=> Heme A + 2 Reduced acceptor (R07412, EC 1.17.99.9). Catalysed by heme a synthase: M9980_02040.
* GTP => 7,8-Dihydroneopterin 3'-triphosphate. GTP + H2O <=> 7,8-Dihydroneopterin 3'-triphosphate + Formate (R00424, EC 3.5.4.16). Catalysed by GTP cyclohydrolase IA: folE.
* 4-Methyl-5-(2-phosphooxyethyl)thiazole + 4-Amino-5-hydroxymethyl-2-methylpyrimidine diphosphate => Thiamin monophosphate. 4-Amino-5-hydroxymethyl-2-methylpyrimidine diphosphate + 4-Methyl-5-(2-phosphooxyethyl)thiazole <=> Diphosphate + Thiamin monophosphate (R03223, EC 2.5.1.3). Catalysed by thiamine-phosphate pyrophosphorylase: thiE, M9980_12185.
* Menaquinone => Menaquinol. Menaquinone + H+ + NADH <=> Menaquinol + NAD+ (R02964, EC 1.6.5.2). Catalysed by NAD(P)H dehydrogenase (quinone): wrbA.
* NAD+ => NADP+. ATP + NAD+ <=> ADP + NADP+ (R00104, EC 2.7.1.23). Catalysed by NAD+ kinase: M9980_03600.
* Dihydrofolate <=> Folate. Dihydrofolate + NAD+ <=> Folate + NADH + H+ (R02235, EC 1.5.1.3). Catalysed by dihydrofolate reductase: M9980_00675.
* Folate => Tetrahydrofolate. Tetrahydrofolate + 2 NAD+ <=> Folate + 2 NADH + 2 H+ (R00937, EC 1.5.1.3). Catalysed by dihydrofolate reductase: M9980_00675.
* Tetrahydrofolate <=> THF-L-glutamate. ATP + Tetrahydrofolate + L-Glutamate <=> ADP + Orthophosphate + THF-L-glutamate (R00942, EC 6.3.2.17). Catalysed by dihydrofolate synthase / folylpolyglutamate synthase: M9980_04645.
* Folate => Tetrahydrofolate. Tetrahydrofolate + 2 NADP+ <=> Folate + 2 NADPH + 2 H+ (R00940, EC 1.5.1.3). Catalysed by dihydrofolate reductase: M9980_00675.
* Dihydrofolate <=> Folate. Dihydrofolate + NADP+ <=> Folate + NADPH + H+ (R02236, EC 1.5.1.3). Catalysed by dihydrofolate reductase: M9980_00675.
* UDP-glucuronate <=> UDP-D-galacturonate (R01385, EC 5.1.3.6). Catalysed by UDP-glucuronate 4-epimerase: M9980_07645.
* 4-Amino-5-hydroxymethyl-2-methylpyrimidine => 4-Amino-2-methyl-5-(phosphooxymethyl)pyrimidine. ATP + 4-Amino-5-hydroxymethyl-2-methylpyrimidine <=> ADP + 4-Amino-2-methyl-5-(phosphooxymethyl)pyrimidine (R03471, EC 2.7.1.49). Catalysed by hydroxymethylpyrimidine/phosphomethylpyrimidine kinase: thiD.
* Enzyme N6-(dihydrolipoyl)lysine <=> Enzyme N6-(lipoyl)lysine. Enzyme N6-(dihydrolipoyl)lysine + NAD+ <=> Enzyme N6-(lipoyl)lysine + NADH + H+ (R07618, EC 1.8.1.4). Catalysed by dihydrolipoyl dehydrogenase: lpdA (M9980_00545), lpdA (M9980_02510).
* L-Methionine => S-Adenosyl-L-methionine. Orthophosphate + Diphosphate + S-Adenosyl-L-methionine <=> ATP + L-Methionine + H2O (R00177, EC 2.5.1.6). Catalysed by S-adenosylmethionine synthetase: metK (M9980_12415).
* Cob(I)alamin => Cobamide coenzyme. ATP + Cob(I)alamin <=> Triphosphate + Cobamide coenzyme (R01492, EC 2.5.1.17). Catalysed by cob(I)alamin adenosyltransferase: M9980_10320.
* 3-(4-Hydroxyphenyl)pyruvate => Homogentisate. 3-(4-Hydroxyphenyl)pyruvate + Oxygen <=> Homogentisate + CO2 (R02521, EC 1.13.11.27). Catalysed by 4-hydroxyphenylpyruvate dioxygenase: hppD (M9980_08410).
* L-Cysteine => [Enzyme]-S-sulfanylcysteine. [Enzyme]-cysteine + L-Cysteine <=> [Enzyme]-S-sulfanylcysteine + L-Alanine (R07460, EC 2.8.1.7). Catalysed by cysteine desulfurase: M9980_06070, M9980_06075.
* 7,8-Dihydrobiopterin => Tetrahydrobiopterin. Tetrahydrobiopterin + NADP+ <=> 7,8-Dihydrobiopterin + NADPH + H+ (R11765, EC 1.5.1.3). Catalysed by dihydrofolate reductase: M9980_00675.
* THF-polyglutamate <=> THF-polyglutamate. ATP + THF-polyglutamate(n) + L-Glutamate <=> ADP + Orthophosphate + THF-polyglutamate(n+1) (R04241, EC 6.3.2.17). Catalysed by dihydrofolate synthase / folylpolyglutamate synthase: M9980_04645.

## Modules complete in this genome
* Tetrahydrofolate biosynthesis, GTP => THF (M00126)
* Adenine ribonucleotide biosynthesis, IMP => ADP,ATP (M00049)
* Pyrimidine ribonucleotide biosynthesis, UMP => UDP/UTP,CDP/CTP (M00052)
* NAD biosynthesis, aspartate => quinolinate => NAD (M00115)
* Glutathione biosynthesis, glutamate => glutathione (M00118)
* Coenzyme A biosynthesis, pantothenate => CoA (M00120)
* Lipoic acid biosynthesis, plants and bacteria, octanoyl-ACP => dihydrolipoyl-E2/H (M00881)
* Molybdenum cofactor biosynthesis, GTP => molybdenum cofactor (M00880)
